Fatty Acid Degradation in an organism or community that the file does not name
Subsystem of unknown_taxon_SEED_model (freiburgermsu/CommScores), a genome-scale metabolic model of an organism or community that the file does not name. It holds 12 reactions and 19 genes.
The model file names no subsystems; reactions are grouped by the subsystem or pathway that their identifiers have in BiGG, VMH, KEGG or MetaCyc, so a group may be only a fragment of its pathway.

1. Octanoyl-CoA:oxygen 2-oxidoreductase (rxn02679_c0), EC 1.3.3.6, 1.3.99.-, 1.3.99.13
   FAD + H+ + Octanoyl-CoA ⇌ FADH2 + (2E)-Octenoyl-CoA  (cytosol)
   Genes: RP1_S2_assembly.RAST.CDS.1529 or (RP1_S2_assembly.RAST.CDS.4668 or RP1_S2_assembly.RAST.CDS.746 or RP1_S2_assembly.RAST.CDS.823 or RP1_S2_assembly.RAST.CDS.823_mRNA) or RP1_S2_assembly.RAST.CDS.3927

2. (S)-3-Hydroxybutanoyl-CoA:NAD+ oxidoreductase (rxn01451_c0), EC 1.1.1.211, 1.1.1.35
   NAD + (S)-3-Hydroxybutyryl-CoA ⇌ NADH + H+ + Acetoacetyl-CoA  (cytosol)
   Genes: (RP1_S2_assembly.RAST.CDS.1224 or RP1_S2_assembly.RAST.CDS.5238) or (RP1_S2_assembly.RAST.CDS.1224 or RP1_S2_assembly.RAST.CDS.5238 or RP1_S2_assembly.RAST.CDS.762)

3. Acetyl-CoA:acetyl-CoA C-acetyltransferase (rxn00178_c0), EC 2.3.1.9
   2 Acetyl-CoA ⇌ CoA + Acetoacetyl-CoA  (cytosol)
   Genes: (RP1_S2_assembly.RAST.CDS.1223 or RP1_S2_assembly.RAST.CDS.1223_mRNA or RP1_S2_assembly.RAST.CDS.5237 or RP1_S2_assembly.RAST.CDS.5237_mRNA or RP1_S2_assembly.RAST.CDS.761) or (RP1_S2_assembly.RAST.CDS.2779 or RP1_S2_assembly.RAST.CDS.2779_mRNA or RP1_S2_assembly.RAST.CDS.613 or RP1_S2_assembly.RAST.CDS.761) or (RP1_S2_assembly.RAST.CDS.1496 or RP1_S2_assembly.RAST.CDS.1496_mRNA)

4. Lauroyl-CoA:(acceptor) 2,3-oxidoreductase (rxn02720_c0), EC 1.3.3.6, 1.3.99.-, 1.3.99.13
   FAD + H+ + Lauroyl-CoA ⇌ FADH2 + (2E)-Dodecenoyl-CoA  (cytosol)
   Genes: RP1_S2_assembly.RAST.CDS.1529 or (RP1_S2_assembly.RAST.CDS.4668 or RP1_S2_assembly.RAST.CDS.746 or RP1_S2_assembly.RAST.CDS.823 or RP1_S2_assembly.RAST.CDS.823_mRNA)

5. Decanoyl-CoA:(acceptor) 2,3-oxidoreductase (rxn03253_c0), EC 1.3.3.6, 1.3.99.-, 1.3.99.13
   FAD + H+ + Decanoyl-CoA ⇌ FADH2 + (2E)-Decenoyl-CoA  (cytosol)
   Genes: RP1_S2_assembly.RAST.CDS.1529 or (RP1_S2_assembly.RAST.CDS.4668 or RP1_S2_assembly.RAST.CDS.746 or RP1_S2_assembly.RAST.CDS.823 or RP1_S2_assembly.RAST.CDS.823_mRNA) or RP1_S2_assembly.RAST.CDS.3927

6. Glutaryl-CoA:(acceptor) 2,3-oxidoreductase (decarboxylating) (rxn01802_c0), EC 1.3.99.7
   FAD + H+ + Glutaryl-CoA → CO2 + Crotonyl-CoA + FADH2  (cytosol)
   Genes: RP1_S2_assembly.RAST.CDS.4668 or RP1_S2_assembly.RAST.CDS.746 or RP1_S2_assembly.RAST.CDS.823 or RP1_S2_assembly.RAST.CDS.823_mRNA

7. Butanoyl-CoA:oxygen 2-oxidoreductase (rxn00872_c0), EC 1.3.3.6, 1.3.8.1, 1.3.99.-
   Crotonyl-CoA + FADH2 → FAD + H+ + Butyryl-CoA  (cytosol)
   Genes: RP1_S2_assembly.RAST.CDS.1529 or (RP1_S2_assembly.RAST.CDS.4668 or RP1_S2_assembly.RAST.CDS.746 or RP1_S2_assembly.RAST.CDS.823 or RP1_S2_assembly.RAST.CDS.823_mRNA)

8. Tetradecanoyl-CoA:(acceptor) 2,3-oxidoreductase (rxn02803_c0), EC 1.3.3.6, 1.3.99.-, 1.3.99.13
   FAD + H+ + Myristoyl-CoA ⇌ FADH2 + (2E)-Tetradecenoyl-CoA  (cytosol)
   Genes: (RP1_S2_assembly.RAST.CDS.4668 or RP1_S2_assembly.RAST.CDS.746 or RP1_S2_assembly.RAST.CDS.823 or RP1_S2_assembly.RAST.CDS.823_mRNA) or RP1_S2_assembly.RAST.CDS.3927

9. (S)-3-Hydroxybutanoyl-CoA 3-epimerase (rxn02345_c0), EC 5.1.2.3
   (S)-3-Hydroxybutyryl-CoA ⇌ (R)-3-Hydroxybutanoyl-CoA  (cytosol)
   Genes: RP1_S2_assembly.RAST.CDS.1224 or RP1_S2_assembly.RAST.CDS.5238

10. Palmitoyl-CoA:oxygen 2-oxidoreductase (rxn00946_c0), EC 1.3.3.6, 1.3.8.9, 1.3.99.-
   FAD + H+ + Palmitoyl-CoA ⇌ FADH2 + (2E)-Hexadecenoyl-CoA  (cytosol)
   Genes: RP1_S2_assembly.RAST.CDS.1529 or (RP1_S2_assembly.RAST.CDS.4668 or RP1_S2_assembly.RAST.CDS.746 or RP1_S2_assembly.RAST.CDS.823 or RP1_S2_assembly.RAST.CDS.823_mRNA) or RP1_S2_assembly.RAST.CDS.3927

11. Hexanoyl-CoA:(acceptor) 2,3-oxidoreductase (rxn03251_c0), EC 1.3.3.6, 1.3.8.1, 1.3.99.-
   FAD + H+ + Hexanoyl-CoA ⇌ FADH2 + (2E)-Hexenoyl-CoA  (cytosol)
   Genes: RP1_S2_assembly.RAST.CDS.1529 or (RP1_S2_assembly.RAST.CDS.4668 or RP1_S2_assembly.RAST.CDS.746 or RP1_S2_assembly.RAST.CDS.823 or RP1_S2_assembly.RAST.CDS.823_mRNA) or RP1_S2_assembly.RAST.CDS.3927

12. (S)-3-Hydroxybutanoyl-CoA hydro-lyase (rxn02167_c0), EC 4.2.1.-, 4.2.1.17, 4.2.1.55
   (S)-3-Hydroxybutyryl-CoA → H2O + Crotonyl-CoA  (cytosol)
   Genes: RP1_S2_assembly.RAST.CDS.1224 or RP1_S2_assembly.RAST.CDS.5238

Genes: RP1_S2_assembly.RAST.CDS.1529, RP1_S2_assembly.RAST.CDS.4668, RP1_S2_assembly.RAST.CDS.746, RP1_S2_assembly.RAST.CDS.823, RP1_S2_assembly.RAST.CDS.823_mRNA, RP1_S2_assembly.RAST.CDS.3927, RP1_S2_assembly.RAST.CDS.1224, RP1_S2_assembly.RAST.CDS.5238, RP1_S2_assembly.RAST.CDS.762, RP1_S2_assembly.RAST.CDS.1223, RP1_S2_assembly.RAST.CDS.1223_mRNA, RP1_S2_assembly.RAST.CDS.5237, RP1_S2_assembly.RAST.CDS.5237_mRNA, RP1_S2_assembly.RAST.CDS.761, RP1_S2_assembly.RAST.CDS.2779, RP1_S2_assembly.RAST.CDS.2779_mRNA, RP1_S2_assembly.RAST.CDS.613, RP1_S2_assembly.RAST.CDS.1496, RP1_S2_assembly.RAST.CDS.1496_mRNA